Reactions with no subsystem in Saccharomyces cerevisiae S288C (part 131 of 132)
Subsystem of modelSCE_BGL (edkerk/pcSecYeastSpecies), a genome-scale metabolic model of Saccharomyces cerevisiae S288C. It holds 21256 reactions and 874 genes.

21202. r_YOR078W_peptide_translation
   862 H2O + 431 ATP + 431 GTP + 12 Ala-tRNA(Ala) + 14 Arg-tRNA(Arg) + 8 Asn-tRNA(Asn) + 20 Asp-tRNA(Asp) + 13 Gln-tRNA(Gln) + 24 Glu-tRNA(Glu) + 6 Gly-tRNA(Gly) + 4 His-tRNA(His) + 8 Ile-tRNA(Ile) + 17 Leu-tRNA(Leu) + 28 Lys-tRNA(Lys) + 2 Met-tRNA(Met) + 3 Phe-tRNA(Phe) + 4 Pro-tRNA(Pro) + 26 Ser-tRNA(Ser) + 11 Thr-tRNA(Thr) + Trp-tRNA(Trp) + 2 Tyr-tRNA(Tyr) + 12 Val-tRNA(Val) => 862 H+ + 862 phosphate + 431 ADP + 431 GDP + 12 tRNA(Ala) + 14 tRNA(Arg) + 8 tRNA(Asn) + 20 tRNA(Asp) + 13 tRNA(Gln) + 24 tRNA(Glu) + 6 tRNA(Gly) + 4 tRNA(His) + 8 tRNA(Ile) + 17 tRNA(Leu) + 28 tRNA(Lys) + 2 tRNA(Met) + 3 tRNA(Phe) + 4 tRNA(Pro) + 26 tRNA(Ser) + 11 tRNA(Thr) + tRNA(Trp) + 2 tRNA(Tyr) + 12 tRNA(Val) + YOR078W_peptide  (cytoplasm)

21203. r_YOR096W_peptide_translation
   766 H2O + 383 ATP + 383 GTP + 13 Ala-tRNA(Ala) + 13 Arg-tRNA(Arg) + 3 Asn-tRNA(Asn) + 7 Asp-tRNA(Asp) + 14 Gln-tRNA(Gln) + 15 Glu-tRNA(Glu) + 7 Gly-tRNA(Gly) + 4 His-tRNA(His) + 12 Ile-tRNA(Ile) + 21 Leu-tRNA(Leu) + 19 Lys-tRNA(Lys) + 2 Met-tRNA(Met) + 9 Phe-tRNA(Phe) + 11 Pro-tRNA(Pro) + 12 Ser-tRNA(Ser) + 9 Thr-tRNA(Thr) + 3 Tyr-tRNA(Tyr) + 17 Val-tRNA(Val) => 766 H+ + 766 phosphate + 383 ADP + 383 GDP + 13 tRNA(Ala) + 13 tRNA(Arg) + 3 tRNA(Asn) + 7 tRNA(Asp) + 14 tRNA(Gln) + 15 tRNA(Glu) + 7 tRNA(Gly) + 4 tRNA(His) + 12 tRNA(Ile) + 21 tRNA(Leu) + 19 tRNA(Lys) + 2 tRNA(Met) + 9 tRNA(Phe) + 11 tRNA(Pro) + 12 tRNA(Ser) + 9 tRNA(Thr) + 3 tRNA(Tyr) + 17 tRNA(Val) + YOR096W_peptide  (cytoplasm)

21204. r_YOR117W_peptide_translation
   1742 H2O + 871 ATP + 871 GTP + 36 Ala-tRNA(Ala) + 24 Arg-tRNA(Arg) + 21 Asn-tRNA(Asn) + 37 Asp-tRNA(Asp) + Cys-tRNA(Cys) + 20 Gln-tRNA(Gln) + 36 Glu-tRNA(Glu) + 23 Gly-tRNA(Gly) + 3 His-tRNA(His) + 21 Ile-tRNA(Ile) + 48 Leu-tRNA(Leu) + 33 Lys-tRNA(Lys) + 14 Met-tRNA(Met) + 13 Phe-tRNA(Phe) + 16 Pro-tRNA(Pro) + 26 Ser-tRNA(Ser) + 24 Thr-tRNA(Thr) + Trp-tRNA(Trp) + 6 Tyr-tRNA(Tyr) + 32 Val-tRNA(Val) => 1742 H+ + 1742 phosphate + 871 ADP + 871 GDP + 36 tRNA(Ala) + 24 tRNA(Arg) + 21 tRNA(Asn) + 37 tRNA(Asp) + tRNA(Cys) + 20 tRNA(Gln) + 36 tRNA(Glu) + 23 tRNA(Gly) + 3 tRNA(His) + 21 tRNA(Ile) + 48 tRNA(Leu) + 33 tRNA(Lys) + 14 tRNA(Met) + 13 tRNA(Phe) + 16 tRNA(Pro) + 26 tRNA(Ser) + 24 tRNA(Thr) + tRNA(Trp) + 6 tRNA(Tyr) + 32 tRNA(Val) + YOR117W_peptide  (cytoplasm)

21205. r_YOR157C_peptide_translation
   1050 H2O + 525 ATP + 525 GTP + 26 Ala-tRNA(Ala) + 8 Arg-tRNA(Arg) + 13 Asn-tRNA(Asn) + 13 Asp-tRNA(Asp) + 4 Cys-tRNA(Cys) + 12 Gln-tRNA(Gln) + 14 Glu-tRNA(Glu) + 21 Gly-tRNA(Gly) + 9 His-tRNA(His) + 18 Ile-tRNA(Ile) + 21 Leu-tRNA(Leu) + 15 Lys-tRNA(Lys) + 5 Met-tRNA(Met) + 6 Phe-tRNA(Phe) + 7 Pro-tRNA(Pro) + 21 Ser-tRNA(Ser) + 18 Thr-tRNA(Thr) + 3 Trp-tRNA(Trp) + 9 Tyr-tRNA(Tyr) + 19 Val-tRNA(Val) => 1050 H+ + 1050 phosphate + 525 ADP + 525 GDP + 26 tRNA(Ala) + 8 tRNA(Arg) + 13 tRNA(Asn) + 13 tRNA(Asp) + 4 tRNA(Cys) + 12 tRNA(Gln) + 14 tRNA(Glu) + 21 tRNA(Gly) + 9 tRNA(His) + 18 tRNA(Ile) + 21 tRNA(Leu) + 15 tRNA(Lys) + 5 tRNA(Met) + 6 tRNA(Phe) + 7 tRNA(Pro) + 21 tRNA(Ser) + 18 tRNA(Thr) + 3 tRNA(Trp) + 9 tRNA(Tyr) + 19 tRNA(Val) + YOR157C_peptide  (cytoplasm)

21206. r_YOR182C_peptide_translation
   258 H2O + 129 ATP + 129 GTP + 4 Ala-tRNA(Ala) + 7 Arg-tRNA(Arg) + 3 Asn-tRNA(Asn) + 2 Gln-tRNA(Gln) + 2 Glu-tRNA(Glu) + 5 Gly-tRNA(Gly) + His-tRNA(His) + 4 Leu-tRNA(Leu) + 11 Lys-tRNA(Lys) + 3 Met-tRNA(Met) + Phe-tRNA(Phe) + 5 Pro-tRNA(Pro) + 3 Ser-tRNA(Ser) + 4 Thr-tRNA(Thr) + 2 Tyr-tRNA(Tyr) + 7 Val-tRNA(Val) => 258 H+ + 258 phosphate + 129 ADP + 129 GDP + 4 tRNA(Ala) + 7 tRNA(Arg) + 3 tRNA(Asn) + 2 tRNA(Gln) + 2 tRNA(Glu) + 5 tRNA(Gly) + tRNA(His) + 4 tRNA(Leu) + 11 tRNA(Lys) + 3 tRNA(Met) + tRNA(Phe) + 5 tRNA(Pro) + 3 tRNA(Ser) + 4 tRNA(Thr) + 2 tRNA(Tyr) + 7 tRNA(Val) + YOR182C_peptide  (cytoplasm)

21207. r_YOR206W_peptide_translation
   2846 H2O + 1423 ATP + 1423 GTP + 39 Ala-tRNA(Ala) + 32 Arg-tRNA(Arg) + 38 Asn-tRNA(Asn) + 33 Asp-tRNA(Asp) + 5 Cys-tRNA(Cys) + 32 Gln-tRNA(Gln) + 70 Glu-tRNA(Glu) + 24 Gly-tRNA(Gly) + 9 His-tRNA(His) + 43 Ile-tRNA(Ile) + 72 Leu-tRNA(Leu) + 77 Lys-tRNA(Lys) + 17 Met-tRNA(Met) + 32 Phe-tRNA(Phe) + 23 Pro-tRNA(Pro) + 60 Ser-tRNA(Ser) + 42 Thr-tRNA(Thr) + 5 Trp-tRNA(Trp) + 21 Tyr-tRNA(Tyr) + 37 Val-tRNA(Val) => 2846 H+ + 2846 phosphate + 1423 ADP + 1423 GDP + 39 tRNA(Ala) + 32 tRNA(Arg) + 38 tRNA(Asn) + 33 tRNA(Asp) + 5 tRNA(Cys) + 32 tRNA(Gln) + 70 tRNA(Glu) + 24 tRNA(Gly) + 9 tRNA(His) + 43 tRNA(Ile) + 72 tRNA(Leu) + 77 tRNA(Lys) + 17 tRNA(Met) + 32 tRNA(Phe) + 23 tRNA(Pro) + 60 tRNA(Ser) + 42 tRNA(Thr) + 5 tRNA(Trp) + 21 tRNA(Tyr) + 37 tRNA(Val) + YOR206W_peptide  (cytoplasm)

21208. r_YOR234C_peptide_translation
   434 H2O + 217 ATP + 217 GTP + 8 Ala-tRNA(Ala) + 11 Arg-tRNA(Arg) + 7 Asn-tRNA(Asn) + 3 Gln-tRNA(Gln) + 4 Glu-tRNA(Glu) + 8 Gly-tRNA(Gly) + 3 His-tRNA(His) + 6 Ile-tRNA(Ile) + 6 Leu-tRNA(Leu) + 9 Lys-tRNA(Lys) + 3 Met-tRNA(Met) + 4 Phe-tRNA(Phe) + 4 Pro-tRNA(Pro) + 9 Ser-tRNA(Ser) + 5 Thr-tRNA(Thr) + Trp-tRNA(Trp) + 6 Tyr-tRNA(Tyr) + 11 Val-tRNA(Val) => 434 H+ + 434 phosphate + 217 ADP + 217 GDP + 8 tRNA(Ala) + 11 tRNA(Arg) + 7 tRNA(Asn) + 3 tRNA(Gln) + 4 tRNA(Glu) + 8 tRNA(Gly) + 3 tRNA(His) + 6 tRNA(Ile) + 6 tRNA(Leu) + 9 tRNA(Lys) + 3 tRNA(Met) + 4 tRNA(Phe) + 4 tRNA(Pro) + 9 tRNA(Ser) + 5 tRNA(Thr) + tRNA(Trp) + 6 tRNA(Tyr) + 11 tRNA(Val) + YOR234C_peptide  (cytoplasm)

21209. r_YOR259C_peptide_translation
   1754 H2O + 877 ATP + 877 GTP + 28 Ala-tRNA(Ala) + 31 Arg-tRNA(Arg) + 15 Asn-tRNA(Asn) + 29 Asp-tRNA(Asp) + 2 Cys-tRNA(Cys) + 21 Gln-tRNA(Gln) + 45 Glu-tRNA(Glu) + 32 Gly-tRNA(Gly) + 9 His-tRNA(His) + 34 Ile-tRNA(Ile) + 38 Leu-tRNA(Leu) + 32 Lys-tRNA(Lys) + 12 Met-tRNA(Met) + 16 Phe-tRNA(Phe) + 22 Pro-tRNA(Pro) + 17 Ser-tRNA(Ser) + 25 Thr-tRNA(Thr) + 9 Tyr-tRNA(Tyr) + 21 Val-tRNA(Val) => 1754 H+ + 1754 phosphate + 877 ADP + 877 GDP + 28 tRNA(Ala) + 31 tRNA(Arg) + 15 tRNA(Asn) + 29 tRNA(Asp) + 2 tRNA(Cys) + 21 tRNA(Gln) + 45 tRNA(Glu) + 32 tRNA(Gly) + 9 tRNA(His) + 34 tRNA(Ile) + 38 tRNA(Leu) + 32 tRNA(Lys) + 12 tRNA(Met) + 16 tRNA(Phe) + 22 tRNA(Pro) + 17 tRNA(Ser) + 25 tRNA(Thr) + 9 tRNA(Tyr) + 21 tRNA(Val) + YOR259C_peptide  (cytoplasm)

21210. r_YOR261C_peptide_translation
   1358 H2O + 679 ATP + 679 GTP + 16 Ala-tRNA(Ala) + 11 Arg-tRNA(Arg) + 26 Asn-tRNA(Asn) + 27 Asp-tRNA(Asp) + 3 Cys-tRNA(Cys) + 16 Gln-tRNA(Gln) + 28 Glu-tRNA(Glu) + 14 Gly-tRNA(Gly) + 8 His-tRNA(His) + 26 Ile-tRNA(Ile) + 39 Leu-tRNA(Leu) + 34 Lys-tRNA(Lys) + 5 Met-tRNA(Met) + 7 Phe-tRNA(Phe) + 10 Pro-tRNA(Pro) + 20 Ser-tRNA(Ser) + 17 Thr-tRNA(Thr) + 2 Trp-tRNA(Trp) + 7 Tyr-tRNA(Tyr) + 23 Val-tRNA(Val) => 1358 H+ + 1358 phosphate + 679 ADP + 679 GDP + 16 tRNA(Ala) + 11 tRNA(Arg) + 26 tRNA(Asn) + 27 tRNA(Asp) + 3 tRNA(Cys) + 16 tRNA(Gln) + 28 tRNA(Glu) + 14 tRNA(Gly) + 8 tRNA(His) + 26 tRNA(Ile) + 39 tRNA(Leu) + 34 tRNA(Lys) + 5 tRNA(Met) + 7 tRNA(Phe) + 10 tRNA(Pro) + 20 tRNA(Ser) + 17 tRNA(Thr) + 2 tRNA(Trp) + 7 tRNA(Tyr) + 23 tRNA(Val) + YOR261C_peptide  (cytoplasm)

21211. r_YOR267C_peptide_translation
   3042 H2O + 1521 ATP + 1521 GTP + 43 Ala-tRNA(Ala) + 31 Arg-tRNA(Arg) + 67 Asn-tRNA(Asn) + 56 Asp-tRNA(Asp) + 19 Cys-tRNA(Cys) + 45 Gln-tRNA(Gln) + 36 Glu-tRNA(Glu) + 28 Gly-tRNA(Gly) + 47 His-tRNA(His) + 36 Ile-tRNA(Ile) + 42 Leu-tRNA(Leu) + 56 Lys-tRNA(Lys) + 16 Met-tRNA(Met) + 20 Phe-tRNA(Phe) + 40 Pro-tRNA(Pro) + 72 Ser-tRNA(Ser) + 45 Thr-tRNA(Thr) + 3 Trp-tRNA(Trp) + 21 Tyr-tRNA(Tyr) + 37 Val-tRNA(Val) => 3042 H+ + 3042 phosphate + 1521 ADP + 1521 GDP + 43 tRNA(Ala) + 31 tRNA(Arg) + 67 tRNA(Asn) + 56 tRNA(Asp) + 19 tRNA(Cys) + 45 tRNA(Gln) + 36 tRNA(Glu) + 28 tRNA(Gly) + 47 tRNA(His) + 36 tRNA(Ile) + 42 tRNA(Leu) + 56 tRNA(Lys) + 16 tRNA(Met) + 20 tRNA(Phe) + 40 tRNA(Pro) + 72 tRNA(Ser) + 45 tRNA(Thr) + 3 tRNA(Trp) + 21 tRNA(Tyr) + 37 tRNA(Val) + YOR267C_peptide  (cytoplasm)

21212. r_YOR272W_peptide_translation
   1846 H2O + 923 ATP + 923 GTP + 21 Ala-tRNA(Ala) + 23 Arg-tRNA(Arg) + 23 Asn-tRNA(Asn) + 37 Asp-tRNA(Asp) + 4 Cys-tRNA(Cys) + 17 Gln-tRNA(Gln) + 22 Glu-tRNA(Glu) + 26 Gly-tRNA(Gly) + 12 His-tRNA(His) + 32 Ile-tRNA(Ile) + 41 Leu-tRNA(Leu) + 33 Lys-tRNA(Lys) + 6 Met-tRNA(Met) + 10 Phe-tRNA(Phe) + 15 Pro-tRNA(Pro) + 51 Ser-tRNA(Ser) + 34 Thr-tRNA(Thr) + 7 Trp-tRNA(Trp) + 14 Tyr-tRNA(Tyr) + 33 Val-tRNA(Val) => 1846 H+ + 1846 phosphate + 923 ADP + 923 GDP + 21 tRNA(Ala) + 23 tRNA(Arg) + 23 tRNA(Asn) + 37 tRNA(Asp) + 4 tRNA(Cys) + 17 tRNA(Gln) + 22 tRNA(Glu) + 26 tRNA(Gly) + 12 tRNA(His) + 32 tRNA(Ile) + 41 tRNA(Leu) + 33 tRNA(Lys) + 6 tRNA(Met) + 10 tRNA(Phe) + 15 tRNA(Pro) + 51 tRNA(Ser) + 34 tRNA(Thr) + 7 tRNA(Trp) + 14 tRNA(Tyr) + 33 tRNA(Val) + YOR272W_peptide  (cytoplasm)

21213. r_YOR287C_peptide_translation
   1206 H2O + 603 ATP + 603 GTP + 6 Ala-tRNA(Ala) + 24 Arg-tRNA(Arg) + 14 Asn-tRNA(Asn) + 27 Asp-tRNA(Asp) + 14 Gln-tRNA(Gln) + 40 Glu-tRNA(Glu) + 8 Gly-tRNA(Gly) + 7 His-tRNA(His) + 12 Ile-tRNA(Ile) + 21 Leu-tRNA(Leu) + 46 Lys-tRNA(Lys) + 9 Met-tRNA(Met) + 13 Phe-tRNA(Phe) + 8 Pro-tRNA(Pro) + 24 Ser-tRNA(Ser) + 9 Thr-tRNA(Thr) + Trp-tRNA(Trp) + 8 Tyr-tRNA(Tyr) + 10 Val-tRNA(Val) => 1206 H+ + 1206 phosphate + 603 ADP + 603 GDP + 6 tRNA(Ala) + 24 tRNA(Arg) + 14 tRNA(Asn) + 27 tRNA(Asp) + 14 tRNA(Gln) + 40 tRNA(Glu) + 8 tRNA(Gly) + 7 tRNA(His) + 12 tRNA(Ile) + 21 tRNA(Leu) + 46 tRNA(Lys) + 9 tRNA(Met) + 13 tRNA(Phe) + 8 tRNA(Pro) + 24 tRNA(Ser) + 9 tRNA(Thr) + tRNA(Trp) + 8 tRNA(Tyr) + 10 tRNA(Val) + YOR287C_peptide  (cytoplasm)

21214. r_YOR293W_peptide_translation
   426 H2O + 213 ATP + 213 GTP + 3 Ala-tRNA(Ala) + 6 Arg-tRNA(Arg) + 5 Asn-tRNA(Asn) + 3 Asp-tRNA(Asp) + 9 Gln-tRNA(Gln) + 10 Glu-tRNA(Glu) + 4 Gly-tRNA(Gly) + 3 His-tRNA(His) + 5 Ile-tRNA(Ile) + 9 Leu-tRNA(Leu) + 9 Lys-tRNA(Lys) + 3 Met-tRNA(Met) + 3 Phe-tRNA(Phe) + 5 Pro-tRNA(Pro) + 3 Ser-tRNA(Ser) + 7 Thr-tRNA(Thr) + Trp-tRNA(Trp) + 11 Tyr-tRNA(Tyr) + 7 Val-tRNA(Val) => 426 H+ + 426 phosphate + 213 ADP + 213 GDP + 3 tRNA(Ala) + 6 tRNA(Arg) + 5 tRNA(Asn) + 3 tRNA(Asp) + 9 tRNA(Gln) + 10 tRNA(Glu) + 4 tRNA(Gly) + 3 tRNA(His) + 5 tRNA(Ile) + 9 tRNA(Leu) + 9 tRNA(Lys) + 3 tRNA(Met) + 3 tRNA(Phe) + 5 tRNA(Pro) + 3 tRNA(Ser) + 7 tRNA(Thr) + tRNA(Trp) + 11 tRNA(Tyr) + 7 tRNA(Val) + YOR293W_peptide  (cytoplasm)

21215. r_YOR294W_peptide_translation
   818 H2O + 409 ATP + 409 GTP + 13 Ala-tRNA(Ala) + 11 Arg-tRNA(Arg) + 13 Asn-tRNA(Asn) + 16 Asp-tRNA(Asp) + 7 Gln-tRNA(Gln) + 14 Glu-tRNA(Glu) + 11 Gly-tRNA(Gly) + 6 Ile-tRNA(Ile) + 22 Leu-tRNA(Leu) + 27 Lys-tRNA(Lys) + 7 Met-tRNA(Met) + 2 Phe-tRNA(Phe) + 12 Pro-tRNA(Pro) + 10 Ser-tRNA(Ser) + 12 Thr-tRNA(Thr) + 4 Trp-tRNA(Trp) + 4 Tyr-tRNA(Tyr) + 13 Val-tRNA(Val) => 818 H+ + 818 phosphate + 409 ADP + 409 GDP + 13 tRNA(Ala) + 11 tRNA(Arg) + 13 tRNA(Asn) + 16 tRNA(Asp) + 7 tRNA(Gln) + 14 tRNA(Glu) + 11 tRNA(Gly) + 6 tRNA(Ile) + 22 tRNA(Leu) + 27 tRNA(Lys) + 7 tRNA(Met) + 2 tRNA(Phe) + 12 tRNA(Pro) + 10 tRNA(Ser) + 12 tRNA(Thr) + 4 tRNA(Trp) + 4 tRNA(Tyr) + 13 tRNA(Val) + YOR294W_peptide  (cytoplasm)

21216. r_YOR310C_peptide_translation
   2050 H2O + 1025 ATP + 1025 GTP + 58 Ala-tRNA(Ala) + 21 Arg-tRNA(Arg) + 16 Asn-tRNA(Asn) + 37 Asp-tRNA(Asp) + Cys-tRNA(Cys) + 10 Gln-tRNA(Gln) + 52 Glu-tRNA(Glu) + 20 Gly-tRNA(Gly) + 6 His-tRNA(His) + 30 Ile-tRNA(Ile) + 53 Leu-tRNA(Leu) + 77 Lys-tRNA(Lys) + 10 Met-tRNA(Met) + 8 Phe-tRNA(Phe) + 8 Pro-tRNA(Pro) + 44 Ser-tRNA(Ser) + 22 Thr-tRNA(Thr) + 2 Trp-tRNA(Trp) + 14 Tyr-tRNA(Tyr) + 23 Val-tRNA(Val) => 2050 H+ + 2050 phosphate + 1025 ADP + 1025 GDP + 58 tRNA(Ala) + 21 tRNA(Arg) + 16 tRNA(Asn) + 37 tRNA(Asp) + tRNA(Cys) + 10 tRNA(Gln) + 52 tRNA(Glu) + 20 tRNA(Gly) + 6 tRNA(His) + 30 tRNA(Ile) + 53 tRNA(Leu) + 77 tRNA(Lys) + 10 tRNA(Met) + 8 tRNA(Phe) + 8 tRNA(Pro) + 44 tRNA(Ser) + 22 tRNA(Thr) + 2 tRNA(Trp) + 14 tRNA(Tyr) + 23 tRNA(Val) + YOR310C_peptide  (cytoplasm)

21217. r_YOR312C_peptide_translation
   694 H2O + 347 ATP + 347 GTP + 12 Ala-tRNA(Ala) + 16 Arg-tRNA(Arg) + 5 Asn-tRNA(Asn) + 5 Asp-tRNA(Asp) + 7 Gln-tRNA(Gln) + 10 Glu-tRNA(Glu) + 4 Gly-tRNA(Gly) + 7 His-tRNA(His) + 10 Ile-tRNA(Ile) + 9 Leu-tRNA(Leu) + 19 Lys-tRNA(Lys) + 5 Met-tRNA(Met) + 10 Phe-tRNA(Phe) + 7 Pro-tRNA(Pro) + 12 Ser-tRNA(Ser) + 9 Thr-tRNA(Thr) + 2 Trp-tRNA(Trp) + 9 Tyr-tRNA(Tyr) + 15 Val-tRNA(Val) => 694 H+ + 694 phosphate + 347 ADP + 347 GDP + 12 tRNA(Ala) + 16 tRNA(Arg) + 5 tRNA(Asn) + 5 tRNA(Asp) + 7 tRNA(Gln) + 10 tRNA(Glu) + 4 tRNA(Gly) + 7 tRNA(His) + 10 tRNA(Ile) + 9 tRNA(Leu) + 19 tRNA(Lys) + 5 tRNA(Met) + 10 tRNA(Phe) + 7 tRNA(Pro) + 12 tRNA(Ser) + 9 tRNA(Thr) + 2 tRNA(Trp) + 9 tRNA(Tyr) + 15 tRNA(Val) + YOR312C_peptide  (cytoplasm)

21218. r_YOR362C_peptide_translation
   1158 H2O + 579 ATP + 579 GTP + 24 Ala-tRNA(Ala) + 9 Arg-tRNA(Arg) + 15 Asn-tRNA(Asn) + 23 Asp-tRNA(Asp) + 3 Cys-tRNA(Cys) + 10 Gln-tRNA(Gln) + 22 Glu-tRNA(Glu) + 25 Gly-tRNA(Gly) + 9 His-tRNA(His) + 16 Ile-tRNA(Ile) + 21 Leu-tRNA(Leu) + 21 Lys-tRNA(Lys) + 4 Met-tRNA(Met) + 10 Phe-tRNA(Phe) + 10 Pro-tRNA(Pro) + 20 Ser-tRNA(Ser) + 13 Thr-tRNA(Thr) + 2 Trp-tRNA(Trp) + 10 Tyr-tRNA(Tyr) + 22 Val-tRNA(Val) => 1158 H+ + 1158 phosphate + 579 ADP + 579 GDP + 24 tRNA(Ala) + 9 tRNA(Arg) + 15 tRNA(Asn) + 23 tRNA(Asp) + 3 tRNA(Cys) + 10 tRNA(Gln) + 22 tRNA(Glu) + 25 tRNA(Gly) + 9 tRNA(His) + 16 tRNA(Ile) + 21 tRNA(Leu) + 21 tRNA(Lys) + 4 tRNA(Met) + 10 tRNA(Phe) + 10 tRNA(Pro) + 20 tRNA(Ser) + 13 tRNA(Thr) + 2 tRNA(Trp) + 10 tRNA(Tyr) + 22 tRNA(Val) + YOR362C_peptide  (cytoplasm)

21219. r_YOR369C_peptide_translation
   578 H2O + 289 ATP + 289 GTP + 14 Ala-tRNA(Ala) + 6 Arg-tRNA(Arg) + 5 Asn-tRNA(Asn) + 7 Asp-tRNA(Asp) + 5 Gln-tRNA(Gln) + 18 Glu-tRNA(Glu) + 10 Gly-tRNA(Gly) + 2 His-tRNA(His) + 6 Ile-tRNA(Ile) + 15 Leu-tRNA(Leu) + 9 Lys-tRNA(Lys) + 4 Met-tRNA(Met) + Phe-tRNA(Phe) + 2 Pro-tRNA(Pro) + 7 Ser-tRNA(Ser) + 8 Thr-tRNA(Thr) + 2 Trp-tRNA(Trp) + 23 Val-tRNA(Val) => 578 H+ + 578 phosphate + 289 ADP + 289 GDP + 14 tRNA(Ala) + 6 tRNA(Arg) + 5 tRNA(Asn) + 7 tRNA(Asp) + 5 tRNA(Gln) + 18 tRNA(Glu) + 10 tRNA(Gly) + 2 tRNA(His) + 6 tRNA(Ile) + 15 tRNA(Leu) + 9 tRNA(Lys) + 4 tRNA(Met) + tRNA(Phe) + 2 tRNA(Pro) + 7 tRNA(Ser) + 8 tRNA(Thr) + 2 tRNA(Trp) + 23 tRNA(Val) + YOR369C_peptide  (cytoplasm)

21220. r_YPL012W_peptide_translation
   4918 H2O + 2459 ATP + 2459 GTP + 87 Ala-tRNA(Ala) + 55 Arg-tRNA(Arg) + 67 Asn-tRNA(Asn) + 70 Asp-tRNA(Asp) + 15 Cys-tRNA(Cys) + 43 Gln-tRNA(Gln) + 84 Glu-tRNA(Glu) + 47 Gly-tRNA(Gly) + 19 His-tRNA(His) + 88 Ile-tRNA(Ile) + 134 Leu-tRNA(Leu) + 95 Lys-tRNA(Lys) + 25 Met-tRNA(Met) + 52 Phe-tRNA(Phe) + 46 Pro-tRNA(Pro) + 117 Ser-tRNA(Ser) + 69 Thr-tRNA(Thr) + 7 Trp-tRNA(Trp) + 31 Tyr-tRNA(Tyr) + 78 Val-tRNA(Val) => 4918 H+ + 4918 phosphate + 2459 ADP + 2459 GDP + 87 tRNA(Ala) + 55 tRNA(Arg) + 67 tRNA(Asn) + 70 tRNA(Asp) + 15 tRNA(Cys) + 43 tRNA(Gln) + 84 tRNA(Glu) + 47 tRNA(Gly) + 19 tRNA(His) + 88 tRNA(Ile) + 134 tRNA(Leu) + 95 tRNA(Lys) + 25 tRNA(Met) + 52 tRNA(Phe) + 46 tRNA(Pro) + 117 tRNA(Ser) + 69 tRNA(Thr) + 7 tRNA(Trp) + 31 tRNA(Tyr) + 78 tRNA(Val) + YPL012W_peptide  (cytoplasm)

21221. r_YPL043W_peptide_translation
   2746 H2O + 1373 ATP + 1373 GTP + 50 Ala-tRNA(Ala) + 50 Arg-tRNA(Arg) + 39 Asn-tRNA(Asn) + 57 Asp-tRNA(Asp) + 6 Cys-tRNA(Cys) + 16 Gln-tRNA(Gln) + 65 Glu-tRNA(Glu) + 38 Gly-tRNA(Gly) + 9 His-tRNA(His) + 28 Ile-tRNA(Ile) + 41 Leu-tRNA(Leu) + 88 Lys-tRNA(Lys) + 17 Met-tRNA(Met) + 24 Phe-tRNA(Phe) + 24 Pro-tRNA(Pro) + 38 Ser-tRNA(Ser) + 33 Thr-tRNA(Thr) + 3 Trp-tRNA(Trp) + 12 Tyr-tRNA(Tyr) + 48 Val-tRNA(Val) => 2746 H+ + 2746 phosphate + 1373 ADP + 1373 GDP + 50 tRNA(Ala) + 50 tRNA(Arg) + 39 tRNA(Asn) + 57 tRNA(Asp) + 6 tRNA(Cys) + 16 tRNA(Gln) + 65 tRNA(Glu) + 38 tRNA(Gly) + 9 tRNA(His) + 28 tRNA(Ile) + 41 tRNA(Leu) + 88 tRNA(Lys) + 17 tRNA(Met) + 24 tRNA(Phe) + 24 tRNA(Pro) + 38 tRNA(Ser) + 33 tRNA(Thr) + 3 tRNA(Trp) + 12 tRNA(Tyr) + 48 tRNA(Val) + YPL043W_peptide  (cytoplasm)

21222. r_YPL079W_peptide_translation
   646 H2O + 323 ATP + 323 GTP + 11 Ala-tRNA(Ala) + 14 Arg-tRNA(Arg) + 7 Asn-tRNA(Asn) + 3 Asp-tRNA(Asp) + Cys-tRNA(Cys) + 9 Gln-tRNA(Gln) + 8 Glu-tRNA(Glu) + 12 Gly-tRNA(Gly) + 6 His-tRNA(His) + 9 Ile-tRNA(Ile) + 7 Leu-tRNA(Leu) + 17 Lys-tRNA(Lys) + 6 Met-tRNA(Met) + 5 Phe-tRNA(Phe) + 6 Pro-tRNA(Pro) + 9 Ser-tRNA(Ser) + 7 Thr-tRNA(Thr) + 8 Tyr-tRNA(Tyr) + 16 Val-tRNA(Val) => 646 H+ + 646 phosphate + 323 ADP + 323 GDP + 11 tRNA(Ala) + 14 tRNA(Arg) + 7 tRNA(Asn) + 3 tRNA(Asp) + tRNA(Cys) + 9 tRNA(Gln) + 8 tRNA(Glu) + 12 tRNA(Gly) + 6 tRNA(His) + 9 tRNA(Ile) + 7 tRNA(Leu) + 17 tRNA(Lys) + 6 tRNA(Met) + 5 tRNA(Phe) + 6 tRNA(Pro) + 9 tRNA(Ser) + 7 tRNA(Thr) + 8 tRNA(Tyr) + 16 tRNA(Val) + YPL079W_peptide  (cytoplasm)

21223. r_YPL081W_peptide_translation
   794 H2O + 397 ATP + 397 GTP + 21 Ala-tRNA(Ala) + 23 Arg-tRNA(Arg) + 4 Asn-tRNA(Asn) + 12 Asp-tRNA(Asp) + 5 Gln-tRNA(Gln) + 16 Glu-tRNA(Glu) + 10 Gly-tRNA(Gly) + 4 His-tRNA(His) + 9 Ile-tRNA(Ile) + 20 Leu-tRNA(Leu) + 18 Lys-tRNA(Lys) + 3 Met-tRNA(Met) + 7 Phe-tRNA(Phe) + 9 Pro-tRNA(Pro) + 12 Ser-tRNA(Ser) + 7 Thr-tRNA(Thr) + 6 Tyr-tRNA(Tyr) + 12 Val-tRNA(Val) => 794 H+ + 794 phosphate + 397 ADP + 397 GDP + 21 tRNA(Ala) + 23 tRNA(Arg) + 4 tRNA(Asn) + 12 tRNA(Asp) + 5 tRNA(Gln) + 16 tRNA(Glu) + 10 tRNA(Gly) + 4 tRNA(His) + 9 tRNA(Ile) + 20 tRNA(Leu) + 18 tRNA(Lys) + 3 tRNA(Met) + 7 tRNA(Phe) + 9 tRNA(Pro) + 12 tRNA(Ser) + 7 tRNA(Thr) + 6 tRNA(Tyr) + 12 tRNA(Val) + YPL081W_peptide  (cytoplasm)

21224. r_YPL090C_peptide_translation
   950 H2O + 475 ATP + 475 GTP + 18 Ala-tRNA(Ala) + 28 Arg-tRNA(Arg) + 7 Asn-tRNA(Asn) + 12 Asp-tRNA(Asp) + Cys-tRNA(Cys) + 12 Gln-tRNA(Gln) + 17 Glu-tRNA(Glu) + 17 Gly-tRNA(Gly) + 2 His-tRNA(His) + 12 Ile-tRNA(Ile) + 20 Leu-tRNA(Leu) + 28 Lys-tRNA(Lys) + 3 Met-tRNA(Met) + 9 Phe-tRNA(Phe) + 9 Pro-tRNA(Pro) + 9 Ser-tRNA(Ser) + 10 Thr-tRNA(Thr) + 5 Tyr-tRNA(Tyr) + 18 Val-tRNA(Val) => 950 H+ + 950 phosphate + 475 ADP + 475 GDP + 18 tRNA(Ala) + 28 tRNA(Arg) + 7 tRNA(Asn) + 12 tRNA(Asp) + tRNA(Cys) + 12 tRNA(Gln) + 17 tRNA(Glu) + 17 tRNA(Gly) + 2 tRNA(His) + 12 tRNA(Ile) + 20 tRNA(Leu) + 28 tRNA(Lys) + 3 tRNA(Met) + 9 tRNA(Phe) + 9 tRNA(Pro) + 9 tRNA(Ser) + 10 tRNA(Thr) + 5 tRNA(Tyr) + 18 tRNA(Val) + YPL090C_peptide  (cytoplasm)

21225. r_YPL093W_peptide_translation
   2594 H2O + 1297 ATP + 1297 GTP + 44 Ala-tRNA(Ala) + 50 Arg-tRNA(Arg) + 34 Asn-tRNA(Asn) + 47 Asp-tRNA(Asp) + 7 Cys-tRNA(Cys) + 25 Gln-tRNA(Gln) + 51 Glu-tRNA(Glu) + 30 Gly-tRNA(Gly) + 13 His-tRNA(His) + 38 Ile-tRNA(Ile) + 57 Leu-tRNA(Leu) + 58 Lys-tRNA(Lys) + 20 Met-tRNA(Met) + 25 Phe-tRNA(Phe) + 24 Pro-tRNA(Pro) + 37 Ser-tRNA(Ser) + 26 Thr-tRNA(Thr) + 3 Trp-tRNA(Trp) + 19 Tyr-tRNA(Tyr) + 40 Val-tRNA(Val) => 2594 H+ + 2594 phosphate + 1297 ADP + 1297 GDP + 44 tRNA(Ala) + 50 tRNA(Arg) + 34 tRNA(Asn) + 47 tRNA(Asp) + 7 tRNA(Cys) + 25 tRNA(Gln) + 51 tRNA(Glu) + 30 tRNA(Gly) + 13 tRNA(His) + 38 tRNA(Ile) + 57 tRNA(Leu) + 58 tRNA(Lys) + 20 tRNA(Met) + 25 tRNA(Phe) + 24 tRNA(Pro) + 37 tRNA(Ser) + 26 tRNA(Thr) + 3 tRNA(Trp) + 19 tRNA(Tyr) + 40 tRNA(Val) + YPL093W_peptide  (cytoplasm)

21226. r_YPL126W_peptide_translation
   3590 H2O + 1795 ATP + 1795 GTP + 27 Ala-tRNA(Ala) + 21 Arg-tRNA(Arg) + 85 Asn-tRNA(Asn) + 58 Asp-tRNA(Asp) + 6 Cys-tRNA(Cys) + 45 Gln-tRNA(Gln) + 38 Glu-tRNA(Glu) + 43 Gly-tRNA(Gly) + 24 His-tRNA(His) + 70 Ile-tRNA(Ile) + 95 Leu-tRNA(Leu) + 60 Lys-tRNA(Lys) + 15 Met-tRNA(Met) + 45 Phe-tRNA(Phe) + 23 Pro-tRNA(Pro) + 94 Ser-tRNA(Ser) + 59 Thr-tRNA(Thr) + 12 Trp-tRNA(Trp) + 24 Tyr-tRNA(Tyr) + 53 Val-tRNA(Val) => 3590 H+ + 3590 phosphate + 1795 ADP + 1795 GDP + 27 tRNA(Ala) + 21 tRNA(Arg) + 85 tRNA(Asn) + 58 tRNA(Asp) + 6 tRNA(Cys) + 45 tRNA(Gln) + 38 tRNA(Glu) + 43 tRNA(Gly) + 24 tRNA(His) + 70 tRNA(Ile) + 95 tRNA(Leu) + 60 tRNA(Lys) + 15 tRNA(Met) + 45 tRNA(Phe) + 23 tRNA(Pro) + 94 tRNA(Ser) + 59 tRNA(Thr) + 12 tRNA(Trp) + 24 tRNA(Tyr) + 53 tRNA(Val) + YPL126W_peptide  (cytoplasm)

21227. r_YPL131W_peptide_translation
   1194 H2O + 597 ATP + 597 GTP + 32 Ala-tRNA(Ala) + 22 Arg-tRNA(Arg) + 4 Asn-tRNA(Asn) + 19 Asp-tRNA(Asp) + Cys-tRNA(Cys) + 12 Gln-tRNA(Gln) + 27 Glu-tRNA(Glu) + 20 Gly-tRNA(Gly) + 6 His-tRNA(His) + 14 Ile-tRNA(Ile) + 23 Leu-tRNA(Leu) + 22 Lys-tRNA(Lys) + 3 Met-tRNA(Met) + 14 Phe-tRNA(Phe) + 10 Pro-tRNA(Pro) + 16 Ser-tRNA(Ser) + 21 Thr-tRNA(Thr) + 2 Trp-tRNA(Trp) + 17 Tyr-tRNA(Tyr) + 13 Val-tRNA(Val) => 1194 H+ + 1194 phosphate + 597 ADP + 597 GDP + 32 tRNA(Ala) + 22 tRNA(Arg) + 4 tRNA(Asn) + 19 tRNA(Asp) + tRNA(Cys) + 12 tRNA(Gln) + 27 tRNA(Glu) + 20 tRNA(Gly) + 6 tRNA(His) + 14 tRNA(Ile) + 23 tRNA(Leu) + 22 tRNA(Lys) + 3 tRNA(Met) + 14 tRNA(Phe) + 10 tRNA(Pro) + 16 tRNA(Ser) + 21 tRNA(Thr) + 2 tRNA(Trp) + 17 tRNA(Tyr) + 13 tRNA(Val) + YPL131W_peptide  (cytoplasm)

21228. r_YPL143W_peptide_translation
   434 H2O + 217 ATP + 217 GTP + 8 Ala-tRNA(Ala) + 11 Arg-tRNA(Arg) + 7 Asn-tRNA(Asn) + Asp-tRNA(Asp) + 3 Gln-tRNA(Gln) + 3 Glu-tRNA(Glu) + 8 Gly-tRNA(Gly) + 3 His-tRNA(His) + 6 Ile-tRNA(Ile) + 6 Leu-tRNA(Leu) + 9 Lys-tRNA(Lys) + 3 Met-tRNA(Met) + 4 Phe-tRNA(Phe) + 4 Pro-tRNA(Pro) + 9 Ser-tRNA(Ser) + 5 Thr-tRNA(Thr) + Trp-tRNA(Trp) + 6 Tyr-tRNA(Tyr) + 11 Val-tRNA(Val) => 434 H+ + 434 phosphate + 217 ADP + 217 GDP + 8 tRNA(Ala) + 11 tRNA(Arg) + 7 tRNA(Asn) + tRNA(Asp) + 3 tRNA(Gln) + 3 tRNA(Glu) + 8 tRNA(Gly) + 3 tRNA(His) + 6 tRNA(Ile) + 6 tRNA(Leu) + 9 tRNA(Lys) + 3 tRNA(Met) + 4 tRNA(Phe) + 4 tRNA(Pro) + 9 tRNA(Ser) + 5 tRNA(Thr) + tRNA(Trp) + 6 tRNA(Tyr) + 11 tRNA(Val) + YPL143W_peptide  (cytoplasm)

21229. r_YPL146C_peptide_translation
   1826 H2O + 913 ATP + 913 GTP + 18 Ala-tRNA(Ala) + 20 Arg-tRNA(Arg) + 27 Asn-tRNA(Asn) + 24 Asp-tRNA(Asp) + Cys-tRNA(Cys) + 15 Gln-tRNA(Gln) + 58 Glu-tRNA(Glu) + 17 Gly-tRNA(Gly) + 12 His-tRNA(His) + 27 Ile-tRNA(Ile) + 37 Leu-tRNA(Leu) + 80 Lys-tRNA(Lys) + 5 Met-tRNA(Met) + 4 Phe-tRNA(Phe) + 12 Pro-tRNA(Pro) + 40 Ser-tRNA(Ser) + 22 Thr-tRNA(Thr) + 5 Trp-tRNA(Trp) + 9 Tyr-tRNA(Tyr) + 23 Val-tRNA(Val) => 1826 H+ + 1826 phosphate + 913 ADP + 913 GDP + 18 tRNA(Ala) + 20 tRNA(Arg) + 27 tRNA(Asn) + 24 tRNA(Asp) + tRNA(Cys) + 15 tRNA(Gln) + 58 tRNA(Glu) + 17 tRNA(Gly) + 12 tRNA(His) + 27 tRNA(Ile) + 37 tRNA(Leu) + 80 tRNA(Lys) + 5 tRNA(Met) + 4 tRNA(Phe) + 12 tRNA(Pro) + 40 tRNA(Ser) + 22 tRNA(Thr) + 5 tRNA(Trp) + 9 tRNA(Tyr) + 23 tRNA(Val) + YPL146C_peptide  (cytoplasm)

21230. r_YPL169C_peptide_translation
   2402 H2O + 1201 ATP + 1201 GTP + 35 Ala-tRNA(Ala) + 22 Arg-tRNA(Arg) + 53 Asn-tRNA(Asn) + 21 Asp-tRNA(Asp) + Cys-tRNA(Cys) + 42 Gln-tRNA(Gln) + 28 Glu-tRNA(Glu) + 26 Gly-tRNA(Gly) + 8 His-tRNA(His) + 34 Ile-tRNA(Ile) + 58 Leu-tRNA(Leu) + 36 Lys-tRNA(Lys) + 22 Met-tRNA(Met) + 28 Phe-tRNA(Phe) + 33 Pro-tRNA(Pro) + 59 Ser-tRNA(Ser) + 35 Thr-tRNA(Thr) + 7 Trp-tRNA(Trp) + 16 Tyr-tRNA(Tyr) + 36 Val-tRNA(Val) => 2402 H+ + 2402 phosphate + 1201 ADP + 1201 GDP + 35 tRNA(Ala) + 22 tRNA(Arg) + 53 tRNA(Asn) + 21 tRNA(Asp) + tRNA(Cys) + 42 tRNA(Gln) + 28 tRNA(Glu) + 26 tRNA(Gly) + 8 tRNA(His) + 34 tRNA(Ile) + 58 tRNA(Leu) + 36 tRNA(Lys) + 22 tRNA(Met) + 28 tRNA(Phe) + 33 tRNA(Pro) + 59 tRNA(Ser) + 35 tRNA(Thr) + 7 tRNA(Trp) + 16 tRNA(Tyr) + 36 tRNA(Val) + YPL169C_peptide  (cytoplasm)

21231. r_YPL198W_peptide_translation
   982 H2O + 491 ATP + 491 GTP + 23 Ala-tRNA(Ala) + 15 Arg-tRNA(Arg) + 14 Asn-tRNA(Asn) + 4 Asp-tRNA(Asp) + 12 Gln-tRNA(Gln) + 16 Glu-tRNA(Glu) + 15 Gly-tRNA(Gly) + 4 His-tRNA(His) + 22 Ile-tRNA(Ile) + 20 Leu-tRNA(Leu) + 29 Lys-tRNA(Lys) + 3 Met-tRNA(Met) + 10 Phe-tRNA(Phe) + 11 Pro-tRNA(Pro) + 11 Ser-tRNA(Ser) + 11 Thr-tRNA(Thr) + 2 Trp-tRNA(Trp) + 10 Tyr-tRNA(Tyr) + 13 Val-tRNA(Val) => 982 H+ + 982 phosphate + 491 ADP + 491 GDP + 23 tRNA(Ala) + 15 tRNA(Arg) + 14 tRNA(Asn) + 4 tRNA(Asp) + 12 tRNA(Gln) + 16 tRNA(Glu) + 15 tRNA(Gly) + 4 tRNA(His) + 22 tRNA(Ile) + 20 tRNA(Leu) + 29 tRNA(Lys) + 3 tRNA(Met) + 10 tRNA(Phe) + 11 tRNA(Pro) + 11 tRNA(Ser) + 11 tRNA(Thr) + 2 tRNA(Trp) + 10 tRNA(Tyr) + 13 tRNA(Val) + YPL198W_peptide  (cytoplasm)

21232. r_YPL211W_peptide_translation
   730 H2O + 365 ATP + 365 GTP + 12 Ala-tRNA(Ala) + 9 Arg-tRNA(Arg) + 7 Asn-tRNA(Asn) + 9 Asp-tRNA(Asp) + Cys-tRNA(Cys) + 4 Gln-tRNA(Gln) + 10 Glu-tRNA(Glu) + 13 Gly-tRNA(Gly) + 7 His-tRNA(His) + 10 Ile-tRNA(Ile) + 17 Leu-tRNA(Leu) + 15 Lys-tRNA(Lys) + 7 Met-tRNA(Met) + 10 Phe-tRNA(Phe) + 8 Pro-tRNA(Pro) + 9 Ser-tRNA(Ser) + 11 Thr-tRNA(Thr) + Trp-tRNA(Trp) + 6 Tyr-tRNA(Tyr) + 16 Val-tRNA(Val) => 730 H+ + 730 phosphate + 365 ADP + 365 GDP + 12 tRNA(Ala) + 9 tRNA(Arg) + 7 tRNA(Asn) + 9 tRNA(Asp) + tRNA(Cys) + 4 tRNA(Gln) + 10 tRNA(Glu) + 13 tRNA(Gly) + 7 tRNA(His) + 10 tRNA(Ile) + 17 tRNA(Leu) + 15 tRNA(Lys) + 7 tRNA(Met) + 10 tRNA(Phe) + 8 tRNA(Pro) + 9 tRNA(Ser) + 11 tRNA(Thr) + tRNA(Trp) + 6 tRNA(Tyr) + 16 tRNA(Val) + YPL211W_peptide  (cytoplasm)

21233. r_YPL217C_peptide_translation
   4738 H2O + 2369 ATP + 2369 GTP + 69 Ala-tRNA(Ala) + 75 Arg-tRNA(Arg) + 51 Asn-tRNA(Asn) + 88 Asp-tRNA(Asp) + 6 Cys-tRNA(Cys) + 41 Gln-tRNA(Gln) + 118 Glu-tRNA(Glu) + 75 Gly-tRNA(Gly) + 23 His-tRNA(His) + 63 Ile-tRNA(Ile) + 82 Leu-tRNA(Leu) + 123 Lys-tRNA(Lys) + 34 Met-tRNA(Met) + 53 Phe-tRNA(Phe) + 54 Pro-tRNA(Pro) + 62 Ser-tRNA(Ser) + 66 Thr-tRNA(Thr) + 11 Trp-tRNA(Trp) + 29 Tyr-tRNA(Tyr) + 61 Val-tRNA(Val) => 4738 H+ + 4738 phosphate + 2369 ADP + 2369 GDP + 69 tRNA(Ala) + 75 tRNA(Arg) + 51 tRNA(Asn) + 88 tRNA(Asp) + 6 tRNA(Cys) + 41 tRNA(Gln) + 118 tRNA(Glu) + 75 tRNA(Gly) + 23 tRNA(His) + 63 tRNA(Ile) + 82 tRNA(Leu) + 123 tRNA(Lys) + 34 tRNA(Met) + 53 tRNA(Phe) + 54 tRNA(Pro) + 62 tRNA(Ser) + 66 tRNA(Thr) + 11 tRNA(Trp) + 29 tRNA(Tyr) + 61 tRNA(Val) + YPL217C_peptide  (cytoplasm)

21234. r_YPL220W_peptide_translation
   874 H2O + 437 ATP + 437 GTP + 9 Ala-tRNA(Ala) + 9 Arg-tRNA(Arg) + 14 Asn-tRNA(Asn) + 12 Asp-tRNA(Asp) + 4 Cys-tRNA(Cys) + 8 Gln-tRNA(Gln) + 9 Glu-tRNA(Glu) + 10 Gly-tRNA(Gly) + 2 His-tRNA(His) + 8 Ile-tRNA(Ile) + 25 Leu-tRNA(Leu) + 28 Lys-tRNA(Lys) + 7 Met-tRNA(Met) + 10 Phe-tRNA(Phe) + 9 Pro-tRNA(Pro) + 19 Ser-tRNA(Ser) + 6 Thr-tRNA(Thr) + Trp-tRNA(Trp) + 5 Tyr-tRNA(Tyr) + 23 Val-tRNA(Val) => 874 H+ + 874 phosphate + 437 ADP + 437 GDP + 9 tRNA(Ala) + 9 tRNA(Arg) + 14 tRNA(Asn) + 12 tRNA(Asp) + 4 tRNA(Cys) + 8 tRNA(Gln) + 9 tRNA(Glu) + 10 tRNA(Gly) + 2 tRNA(His) + 8 tRNA(Ile) + 25 tRNA(Leu) + 28 tRNA(Lys) + 7 tRNA(Met) + 10 tRNA(Phe) + 9 tRNA(Pro) + 19 tRNA(Ser) + 6 tRNA(Thr) + tRNA(Trp) + 5 tRNA(Tyr) + 23 tRNA(Val) + YPL220W_peptide  (cytoplasm)

21235. r_YPL249C_A_peptide_translation
   406 H2O + 203 ATP + 203 GTP + 12 Ala-tRNA(Ala) + 12 Arg-tRNA(Arg) + 5 Asn-tRNA(Asn) + Asp-tRNA(Asp) + Gln-tRNA(Gln) + 5 Glu-tRNA(Glu) + 7 Gly-tRNA(Gly) + His-tRNA(His) + 8 Ile-tRNA(Ile) + 6 Leu-tRNA(Leu) + 14 Lys-tRNA(Lys) + 4 Met-tRNA(Met) + 2 Phe-tRNA(Phe) + 3 Pro-tRNA(Pro) + 7 Ser-tRNA(Ser) + 5 Thr-tRNA(Thr) + 2 Tyr-tRNA(Tyr) + 6 Val-tRNA(Val) => 406 H+ + 406 phosphate + 203 ADP + 203 GDP + 12 tRNA(Ala) + 12 tRNA(Arg) + 5 tRNA(Asn) + tRNA(Asp) + tRNA(Gln) + 5 tRNA(Glu) + 7 tRNA(Gly) + tRNA(His) + 8 tRNA(Ile) + 6 tRNA(Leu) + 14 tRNA(Lys) + 4 tRNA(Met) + 2 tRNA(Phe) + 3 tRNA(Pro) + 7 tRNA(Ser) + 5 tRNA(Thr) + 2 tRNA(Tyr) + 6 tRNA(Val) + YPL249C_A_peptide  (cytoplasm)

21236. r_YPR016C_peptide_translation
   986 H2O + 493 ATP + 493 GTP + 14 Ala-tRNA(Ala) + 13 Arg-tRNA(Arg) + 13 Asn-tRNA(Asn) + 12 Asp-tRNA(Asp) + 4 Cys-tRNA(Cys) + 13 Gln-tRNA(Gln) + 18 Glu-tRNA(Glu) + 20 Gly-tRNA(Gly) + 4 His-tRNA(His) + 16 Ile-tRNA(Ile) + 26 Leu-tRNA(Leu) + 2 Lys-tRNA(Lys) + 4 Met-tRNA(Met) + 6 Phe-tRNA(Phe) + 8 Pro-tRNA(Pro) + 22 Ser-tRNA(Ser) + 20 Thr-tRNA(Thr) + 6 Tyr-tRNA(Tyr) + 25 Val-tRNA(Val) => 986 H+ + 986 phosphate + 493 ADP + 493 GDP + 14 tRNA(Ala) + 13 tRNA(Arg) + 13 tRNA(Asn) + 12 tRNA(Asp) + 4 tRNA(Cys) + 13 tRNA(Gln) + 18 tRNA(Glu) + 20 tRNA(Gly) + 4 tRNA(His) + 16 tRNA(Ile) + 26 tRNA(Leu) + 2 tRNA(Lys) + 4 tRNA(Met) + 6 tRNA(Phe) + 8 tRNA(Pro) + 22 tRNA(Ser) + 20 tRNA(Thr) + 6 tRNA(Tyr) + 25 tRNA(Val) + YPR016C_peptide  (cytoplasm)

21237. r_YPR043W_peptide_translation
   374 H2O + 187 ATP + 187 GTP + 11 Ala-tRNA(Ala) + 10 Arg-tRNA(Arg) + Asp-tRNA(Asp) + 5 Cys-tRNA(Cys) + 3 Gln-tRNA(Gln) + 3 Glu-tRNA(Glu) + 9 Gly-tRNA(Gly) + His-tRNA(His) + 4 Ile-tRNA(Ile) + 3 Leu-tRNA(Leu) + 11 Lys-tRNA(Lys) + 3 Met-tRNA(Met) + Phe-tRNA(Phe) + 6 Ser-tRNA(Ser) + 9 Thr-tRNA(Thr) + Trp-tRNA(Trp) + 4 Tyr-tRNA(Tyr) + 8 Val-tRNA(Val) => 374 H+ + 374 phosphate + 187 ADP + 187 GDP + 11 tRNA(Ala) + 10 tRNA(Arg) + tRNA(Asp) + 5 tRNA(Cys) + 3 tRNA(Gln) + 3 tRNA(Glu) + 9 tRNA(Gly) + tRNA(His) + 4 tRNA(Ile) + 3 tRNA(Leu) + 11 tRNA(Lys) + 3 tRNA(Met) + tRNA(Phe) + 6 tRNA(Ser) + 9 tRNA(Thr) + tRNA(Trp) + 4 tRNA(Tyr) + 8 tRNA(Val) + YPR043W_peptide  (cytoplasm)

21238. r_YPR102C_peptide_translation
   702 H2O + 351 ATP + 351 GTP + 9 Ala-tRNA(Ala) + 16 Arg-tRNA(Arg) + 7 Asn-tRNA(Asn) + 11 Asp-tRNA(Asp) + Cys-tRNA(Cys) + 6 Gln-tRNA(Gln) + 10 Glu-tRNA(Glu) + 15 Gly-tRNA(Gly) + 3 His-tRNA(His) + 10 Ile-tRNA(Ile) + 11 Leu-tRNA(Leu) + 17 Lys-tRNA(Lys) + 5 Met-tRNA(Met) + 7 Phe-tRNA(Phe) + 5 Pro-tRNA(Pro) + 10 Ser-tRNA(Ser) + 11 Thr-tRNA(Thr) + Trp-tRNA(Trp) + 5 Tyr-tRNA(Tyr) + 15 Val-tRNA(Val) => 702 H+ + 702 phosphate + 351 ADP + 351 GDP + 9 tRNA(Ala) + 16 tRNA(Arg) + 7 tRNA(Asn) + 11 tRNA(Asp) + tRNA(Cys) + 6 tRNA(Gln) + 10 tRNA(Glu) + 15 tRNA(Gly) + 3 tRNA(His) + 10 tRNA(Ile) + 11 tRNA(Leu) + 17 tRNA(Lys) + 5 tRNA(Met) + 7 tRNA(Phe) + 5 tRNA(Pro) + 10 tRNA(Ser) + 11 tRNA(Thr) + tRNA(Trp) + 5 tRNA(Tyr) + 15 tRNA(Val) + YPR102C_peptide  (cytoplasm)

21239. r_YPR103W_peptide_translation
   1154 H2O + 577 ATP + 577 GTP + 25 Ala-tRNA(Ala) + 13 Arg-tRNA(Arg) + 12 Asn-tRNA(Asn) + 17 Asp-tRNA(Asp) + 5 Cys-tRNA(Cys) + 13 Gln-tRNA(Gln) + 15 Glu-tRNA(Glu) + 27 Gly-tRNA(Gly) + 7 His-tRNA(His) + 16 Ile-tRNA(Ile) + 23 Leu-tRNA(Leu) + 14 Lys-tRNA(Lys) + 5 Met-tRNA(Met) + 12 Phe-tRNA(Phe) + 8 Pro-tRNA(Pro) + 22 Ser-tRNA(Ser) + 16 Thr-tRNA(Thr) + 6 Trp-tRNA(Trp) + 12 Tyr-tRNA(Tyr) + 20 Val-tRNA(Val) => 1154 H+ + 1154 phosphate + 577 ADP + 577 GDP + 25 tRNA(Ala) + 13 tRNA(Arg) + 12 tRNA(Asn) + 17 tRNA(Asp) + 5 tRNA(Cys) + 13 tRNA(Gln) + 15 tRNA(Glu) + 27 tRNA(Gly) + 7 tRNA(His) + 16 tRNA(Ile) + 23 tRNA(Leu) + 14 tRNA(Lys) + 5 tRNA(Met) + 12 tRNA(Phe) + 8 tRNA(Pro) + 22 tRNA(Ser) + 16 tRNA(Thr) + 6 tRNA(Trp) + 12 tRNA(Tyr) + 20 tRNA(Val) + YPR103W_peptide  (cytoplasm)

21240. r_YPR108W_peptide_translation
   1722 H2O + 861 ATP + 861 GTP + 32 Ala-tRNA(Ala) + 16 Arg-tRNA(Arg) + 23 Asn-tRNA(Asn) + 24 Asp-tRNA(Asp) + 5 Cys-tRNA(Cys) + 16 Gln-tRNA(Gln) + 42 Glu-tRNA(Glu) + 18 Gly-tRNA(Gly) + 4 His-tRNA(His) + 22 Ile-tRNA(Ile) + 50 Leu-tRNA(Leu) + 38 Lys-tRNA(Lys) + 7 Met-tRNA(Met) + 14 Phe-tRNA(Phe) + 8 Pro-tRNA(Pro) + 33 Ser-tRNA(Ser) + 21 Thr-tRNA(Thr) + 3 Trp-tRNA(Trp) + 26 Tyr-tRNA(Tyr) + 28 Val-tRNA(Val) => 1722 H+ + 1722 phosphate + 861 ADP + 861 GDP + 32 tRNA(Ala) + 16 tRNA(Arg) + 23 tRNA(Asn) + 24 tRNA(Asp) + 5 tRNA(Cys) + 16 tRNA(Gln) + 42 tRNA(Glu) + 18 tRNA(Gly) + 4 tRNA(His) + 22 tRNA(Ile) + 50 tRNA(Leu) + 38 tRNA(Lys) + 7 tRNA(Met) + 14 tRNA(Phe) + 8 tRNA(Pro) + 33 tRNA(Ser) + 21 tRNA(Thr) + 3 tRNA(Trp) + 26 tRNA(Tyr) + 28 tRNA(Val) + YPR108W_peptide  (cytoplasm)

21241. r_YPR112C_peptide_translation
   3554 H2O + 1777 ATP + 1777 GTP + 61 Ala-tRNA(Ala) + 54 Arg-tRNA(Arg) + 52 Asn-tRNA(Asn) + 64 Asp-tRNA(Asp) + Cys-tRNA(Cys) + 37 Gln-tRNA(Gln) + 93 Glu-tRNA(Glu) + 45 Gly-tRNA(Gly) + 15 His-tRNA(His) + 38 Ile-tRNA(Ile) + 72 Leu-tRNA(Leu) + 95 Lys-tRNA(Lys) + 18 Met-tRNA(Met) + 45 Phe-tRNA(Phe) + 26 Pro-tRNA(Pro) + 61 Ser-tRNA(Ser) + 41 Thr-tRNA(Thr) + 3 Trp-tRNA(Trp) + 14 Tyr-tRNA(Tyr) + 53 Val-tRNA(Val) => 3554 H+ + 3554 phosphate + 1777 ADP + 1777 GDP + 61 tRNA(Ala) + 54 tRNA(Arg) + 52 tRNA(Asn) + 64 tRNA(Asp) + tRNA(Cys) + 37 tRNA(Gln) + 93 tRNA(Glu) + 45 tRNA(Gly) + 15 tRNA(His) + 38 tRNA(Ile) + 72 tRNA(Leu) + 95 tRNA(Lys) + 18 tRNA(Met) + 45 tRNA(Phe) + 26 tRNA(Pro) + 61 tRNA(Ser) + 41 tRNA(Thr) + 3 tRNA(Trp) + 14 tRNA(Tyr) + 53 tRNA(Val) + YPR112C_peptide  (cytoplasm)

21242. r_YPR132W_peptide_translation
   586 H2O + 293 ATP + 293 GTP + 9 Ala-tRNA(Ala) + 12 Arg-tRNA(Arg) + 10 Asn-tRNA(Asn) + 4 Asp-tRNA(Asp) + 2 Cys-tRNA(Cys) + 2 Gln-tRNA(Gln) + 7 Glu-tRNA(Glu) + 16 Gly-tRNA(Gly) + 2 His-tRNA(His) + 5 Ile-tRNA(Ile) + 13 Leu-tRNA(Leu) + 22 Lys-tRNA(Lys) + 2 Met-tRNA(Met) + 6 Phe-tRNA(Phe) + 6 Pro-tRNA(Pro) + 10 Ser-tRNA(Ser) + 2 Thr-tRNA(Thr) + 2 Trp-tRNA(Trp) + Tyr-tRNA(Tyr) + 13 Val-tRNA(Val) => 586 H+ + 586 phosphate + 293 ADP + 293 GDP + 9 tRNA(Ala) + 12 tRNA(Arg) + 10 tRNA(Asn) + 4 tRNA(Asp) + 2 tRNA(Cys) + 2 tRNA(Gln) + 7 tRNA(Glu) + 16 tRNA(Gly) + 2 tRNA(His) + 5 tRNA(Ile) + 13 tRNA(Leu) + 22 tRNA(Lys) + 2 tRNA(Met) + 6 tRNA(Phe) + 6 tRNA(Pro) + 10 tRNA(Ser) + 2 tRNA(Thr) + 2 tRNA(Trp) + tRNA(Tyr) + 13 tRNA(Val) + YPR132W_peptide  (cytoplasm)

21243. r_YPR137W_peptide_translation
   2298 H2O + 1149 ATP + 1149 GTP + 32 Ala-tRNA(Ala) + 34 Arg-tRNA(Arg) + 27 Asn-tRNA(Asn) + 42 Asp-tRNA(Asp) + 6 Cys-tRNA(Cys) + 18 Gln-tRNA(Gln) + 54 Glu-tRNA(Glu) + 38 Gly-tRNA(Gly) + 8 His-tRNA(His) + 35 Ile-tRNA(Ile) + 47 Leu-tRNA(Leu) + 51 Lys-tRNA(Lys) + 6 Met-tRNA(Met) + 24 Phe-tRNA(Phe) + 19 Pro-tRNA(Pro) + 47 Ser-tRNA(Ser) + 29 Thr-tRNA(Thr) + 8 Trp-tRNA(Trp) + 18 Tyr-tRNA(Tyr) + 31 Val-tRNA(Val) => 2298 H+ + 2298 phosphate + 1149 ADP + 1149 GDP + 32 tRNA(Ala) + 34 tRNA(Arg) + 27 tRNA(Asn) + 42 tRNA(Asp) + 6 tRNA(Cys) + 18 tRNA(Gln) + 54 tRNA(Glu) + 38 tRNA(Gly) + 8 tRNA(His) + 35 tRNA(Ile) + 47 tRNA(Leu) + 51 tRNA(Lys) + 6 tRNA(Met) + 24 tRNA(Phe) + 19 tRNA(Pro) + 47 tRNA(Ser) + 29 tRNA(Thr) + 8 tRNA(Trp) + 18 tRNA(Tyr) + 31 tRNA(Val) + YPR137W_peptide  (cytoplasm)

21244. r_YPR143W_peptide_translation
   1006 H2O + 503 ATP + 503 GTP + 21 Ala-tRNA(Ala) + 12 Arg-tRNA(Arg) + 14 Asn-tRNA(Asn) + 22 Asp-tRNA(Asp) + 6 Gln-tRNA(Gln) + 36 Glu-tRNA(Glu) + 10 Gly-tRNA(Gly) + 3 His-tRNA(His) + 13 Ile-tRNA(Ile) + 17 Leu-tRNA(Leu) + 41 Lys-tRNA(Lys) + 4 Met-tRNA(Met) + 5 Phe-tRNA(Phe) + 4 Pro-tRNA(Pro) + 23 Ser-tRNA(Ser) + 9 Thr-tRNA(Thr) + 2 Tyr-tRNA(Tyr) + 9 Val-tRNA(Val) => 1006 H+ + 1006 phosphate + 503 ADP + 503 GDP + 21 tRNA(Ala) + 12 tRNA(Arg) + 14 tRNA(Asn) + 22 tRNA(Asp) + 6 tRNA(Gln) + 36 tRNA(Glu) + 10 tRNA(Gly) + 3 tRNA(His) + 13 tRNA(Ile) + 17 tRNA(Leu) + 41 tRNA(Lys) + 4 tRNA(Met) + 5 tRNA(Phe) + 4 tRNA(Pro) + 23 tRNA(Ser) + 9 tRNA(Thr) + 2 tRNA(Tyr) + 9 tRNA(Val) + YPR143W_peptide  (cytoplasm)

21245. r_YPR144C_peptide_translation
   2214 H2O + 1107 ATP + 1107 GTP + 33 Ala-tRNA(Ala) + 15 Arg-tRNA(Arg) + 36 Asn-tRNA(Asn) + 29 Asp-tRNA(Asp) + 3 Cys-tRNA(Cys) + 19 Gln-tRNA(Gln) + 39 Glu-tRNA(Glu) + 13 Gly-tRNA(Gly) + 15 His-tRNA(His) + 34 Ile-tRNA(Ile) + 75 Leu-tRNA(Leu) + 41 Lys-tRNA(Lys) + 13 Met-tRNA(Met) + 37 Phe-tRNA(Phe) + 27 Pro-tRNA(Pro) + 46 Ser-tRNA(Ser) + 24 Thr-tRNA(Thr) + 7 Trp-tRNA(Trp) + 20 Tyr-tRNA(Tyr) + 27 Val-tRNA(Val) => 2214 H+ + 2214 phosphate + 1107 ADP + 1107 GDP + 33 tRNA(Ala) + 15 tRNA(Arg) + 36 tRNA(Asn) + 29 tRNA(Asp) + 3 tRNA(Cys) + 19 tRNA(Gln) + 39 tRNA(Glu) + 13 tRNA(Gly) + 15 tRNA(His) + 34 tRNA(Ile) + 75 tRNA(Leu) + 41 tRNA(Lys) + 13 tRNA(Met) + 37 tRNA(Phe) + 27 tRNA(Pro) + 46 tRNA(Ser) + 24 tRNA(Thr) + 7 tRNA(Trp) + 20 tRNA(Tyr) + 27 tRNA(Val) + YPR144C_peptide  (cytoplasm)

21246. translate_dummyER
   52.7012 Ala-tRNA(Ala) + 18.4592 Arg-tRNA(Arg) + 11.682 Asn-tRNA(Asn) + 34.1731 Asp-tRNA(Asp) + 0.758126 Cys-tRNA(Cys) + 12.107 Gln-tRNA(Gln) + 34.667 Glu-tRNA(Glu) + 33.3575 Gly-tRNA(Gly) + 7.61572 His-tRNA(His) + 22.135 Ile-tRNA(Ile) + 34.0467 Leu-tRNA(Leu) + 32.8751 Lys-tRNA(Lys) + 5.82379 Met-tRNA(Met) + 15.3808 Phe-tRNA(Phe) + 18.9187 Pro-tRNA(Pro) + 21.2964 Ser-tRNA(Ser) + 21.9857 Thr-tRNA(Thr) + 3.26224 Trp-tRNA(Trp) + 11.7165 Tyr-tRNA(Tyr) + 30.394 Val-tRNA(Val) => 52.7012 tRNA(Ala) + 18.4592 tRNA(Arg) + 11.682 tRNA(Asn) + 34.1731 tRNA(Asp) + 0.758126 tRNA(Cys) + 12.107 tRNA(Gln) + 34.667 tRNA(Glu) + 33.3575 tRNA(Gly) + 7.61572 tRNA(His) + 22.135 tRNA(Ile) + 34.0467 tRNA(Leu) + 32.8751 tRNA(Lys) + 5.82379 tRNA(Met) + 15.3808 tRNA(Phe) + 18.9187 tRNA(Pro) + 21.2964 tRNA(Ser) + 21.9857 tRNA(Thr) + 3.26224 tRNA(Trp) + 11.7165 tRNA(Tyr) + 30.394 tRNA(Val) + dummyER_peptide  (cytoplasm)

21247. dummyER signal peptide recognition (dummyER_co_translation_TC_sec_SRPC_complex)
   dummyER_peptide => dummyER_translocate_1  (cytoplasm)

21248. dummyER signal peptide recognition (dummyER_co_translation_TC_sec_SRC_complex)
   dummyER_translocate_1 => dummyER_translocate_2  (cytoplasm)

21249. Biding of dummyER-SRPC-SRC to the translocator SEC61C SRCPC and SRC dissociation (dummyER_co_translation_TC_sec_SEC61C_complex)
   2 H2O + 2 GTP + dummyER_translocate_2 => H+ + 2 phosphate + 2 GDP + dummyER_translocate_3  (cytoplasm)

21250. Biding of dummyER-SRPC-SRC to the translocator SEC61C alternative SRCPC and SRC dissociation (dummyER_co_translation_TC_sec_SSH1C_complex)
   2 H2O + 2 GTP + dummyER_translocate_2 => H+ + 2 phosphate + 2 GDP + dummyER_translocate_3  (cytoplasm)

21251. translate_dummy
   52.7012 Ala-tRNA(Ala) + 18.4592 Arg-tRNA(Arg) + 11.682 Asn-tRNA(Asn) + 34.1731 Asp-tRNA(Asp) + 0.758126 Cys-tRNA(Cys) + 12.107 Gln-tRNA(Gln) + 34.667 Glu-tRNA(Glu) + 33.3575 Gly-tRNA(Gly) + 7.61572 His-tRNA(His) + 22.135 Ile-tRNA(Ile) + 34.0467 Leu-tRNA(Leu) + 32.8751 Lys-tRNA(Lys) + 5.82379 Met-tRNA(Met) + 15.3808 Phe-tRNA(Phe) + 18.9187 Pro-tRNA(Pro) + 21.2964 Ser-tRNA(Ser) + 21.9857 Thr-tRNA(Thr) + 3.26224 Trp-tRNA(Trp) + 11.7165 Tyr-tRNA(Tyr) + 30.394 Val-tRNA(Val) => 52.7012 tRNA(Ala) + 18.4592 tRNA(Arg) + 11.682 tRNA(Asn) + 34.1731 tRNA(Asp) + 0.758126 tRNA(Cys) + 12.107 tRNA(Gln) + 34.667 tRNA(Glu) + 33.3575 tRNA(Gly) + 7.61572 tRNA(His) + 22.135 tRNA(Ile) + 34.0467 tRNA(Leu) + 32.8751 tRNA(Lys) + 5.82379 tRNA(Met) + 15.3808 tRNA(Phe) + 18.9187 tRNA(Pro) + 21.2964 tRNA(Ser) + 21.9857 tRNA(Thr) + 3.26224 tRNA(Trp) + 11.7165 tRNA(Tyr) + 30.394 tRNA(Val) + dummy  (cytoplasm)

21252. BGL signal peptide recognition (BGL_co_translation_TC_sec_SRPC_complex)
   BGL_peptide => BGL_translocate_1  (cytoplasm)

21253. BGL signal peptide recognition (BGL_co_translation_TC_sec_SRC_complex)
   BGL_translocate_1 => BGL_translocate_2  (cytoplasm)

21254. Biding of BGL-SRPC-SRC to the translocator SEC61C SRCPC and SRC dissociation (BGL_co_translation_TC_sec_SEC61C_complex)
   2 H2O + 2 GTP + BGL_translocate_2 => H+ + 2 phosphate + 2 GDP + BGL_translocate_3  (cytoplasm)

21255. Biding of BGL-SRPC-SRC to the translocator SEC61C alternative SRCPC and SRC dissociation (BGL_co_translation_TC_sec_SSH1C_complex)
   2 H2O + 2 GTP + BGL_translocate_2 => H+ + 2 phosphate + 2 GDP + BGL_translocate_3  (cytoplasm)